SRR9275069.asm1 (Gibbons-Lab/2021_microbiome_course_data): Murein Recycling
Organism: an organism or community that the file does not name
26 reactions and 10 genes.
The model file names no subsystems; reactions are grouped by the subsystem or pathway that their identifiers have in BiGG, VMH, KEGG or MetaCyc, so a group may be only a fragment of its pathway.

1. D-alanine-D-alanine dipeptidase, EC 3.4.13.22
   D-Alanyl-D-alanine + H2O → 2 D-Alanine  (cytosol)
   Genes: k141_43_38

2. L-alanyl-gamma-L-glutamate peptidase, EC 3.4.13.18
   L-alanine-L-glutamate + H2O → L-Alanine + L-Glutamate  (cytosol)

3. Murein D,D-endopeptidase (murein4px4px4p) (periplasm)
   H2O + Three disacharide linked murein units (tetrapeptide crosslinked tetrapeptide (A2pm->D-ala) & tetrapeptide corsslinked tetrapeptide (A2pm->D-ala)) (middle of chain) → Three disacharide linked murein units (tetrapeptide crosslinked tetrapeptide (A2pm->D-ala), one uncrosslinked tetrapaptide) (middle of chain)  (periplasm)

4. Murein lytic transglycosylase (murein4px4p4p) (periplasm)
   Three disacharide linked murein units (tetrapeptide crosslinked tetrapeptide (A2pm->D-ala), one uncrosslinked tetrapaptide) (middle of chain) → N-Acetyl-D-glucosamine(anhydrous)N-Acetylmuramyl-tetrapeptide + Two disacharide linked murein units, tetrapeptide corsslinked tetrapeptide (A2pm->D-ala) (middle of chain)  (periplasm)
   Genes: k141_18_90

5. N-Acetyl-D-glucosamine(anhydrous)N-Acetylmuramyl-tetrapeptide amidase (periplasm)
   N-Acetyl-D-glucosamine(anhydrous)N-Acetylmuramyl-tetrapeptide + H2O → L-alanine-D-glutamate-meso-2,6-diaminoheptanedioate-D-alanine + N-Acetyl-D-glucosamine(anhydrous)N-Acetylmuramic acid  (periplasm)

6. Tetrapeptide (LalaDgluMdapDala) transport via ABC system (periplasm)
   L-alanine-D-glutamate-meso-2,6-diaminoheptanedioate-D-alanine [periplasm] + ATP [cytosol] + H2O [cytosol] → L-alanine-D-glutamate-meso-2,6-diaminoheptanedioate-D-alanine [cytosol] + ADP [cytosol] + H+ [cytosol] + Phosphate [cytosol]
   Genes: k141_52_93 or (k141_31_204 and k141_52_93) or (k141_31_201 and k141_31_204 and k141_31_205) or (k141_31_204 and k141_31_205 and k141_52_93) or (k141_31_205 and k141_52_55 and k141_52_93)

7. UDP-N-acetylmuramate:L-alanyl-gamma-D-glutamyl-meso-diaminopimelate-D-alanine ligase
   L-alanine-D-glutamate-meso-2,6-diaminoheptanedioate-D-alanine + ATP + UDP-N-acetylmuramate → ADP + H+ + Phosphate + UDP-N-acetylmuramoyl-L-alanyl-D-gamma-glutamyl-meso-2,6-diaminopimelate-D-alanine  (cytosol)
   Genes: k141_52_119

8. UDP-N-acetylmuramoyl-L-alanyl-D-gamma-glutamyl-meso-2,6-diaminopimelate-D-alanine L,D-carboxypeptidase
   H2O + UDP-N-acetylmuramoyl-L-alanyl-D-gamma-glutamyl-meso-2,6-diaminopimelate-D-alanine → D-Alanine + UDP-N-acetylmuramoyl-L-alanyl-D-gamma-glutamyl-meso-2,6-diaminopimelate  (cytosol)

9. GlcNAc-anhMurNAc tetrapeptide transport in via proton symport (periplasm)
   N-Acetyl-D-glucosamine(anhydrous)N-Acetylmuramyl-tetrapeptide [periplasm] + H+ [periplasm] → N-Acetyl-D-glucosamine(anhydrous)N-Acetylmuramyl-tetrapeptide [cytosol] + H+ [cytosol]

10. N-Acetyl-D-glucosamine(anhydrous)N-Acetylmuramyl-tetrapeptide beta -1,4-N-acetylglucosaminidase
   N-Acetyl-D-glucosamine(anhydrous)N-Acetylmuramyl-tetrapeptide + H2O → N-Acetyl-D-glucosamine + 1,6-anhydrous-N-Acetylmuramyl-tetrapeptide  (cytosol)
   Genes: k141_52_110

11. N-acetylglucosamine kinase, EC 2.7.1.59
   N-Acetyl-D-glucosamine + ATP → N-Acetyl-D-glucosamine 6-phosphate + ADP + H+  (cytosol)

12. Anhydrous-N-Acetylmuramyl-tetrapeptide amidase
   1,6-anhydrous-N-Acetylmuramyl-tetrapeptide + H2O → L-alanine-D-glutamate-meso-2,6-diaminoheptanedioate-D-alanine + 1,6-anhydrous-N-Acetylmuramate  (cytosol)

13. 1,6-anhydrous-N-Acetylmuramate kinase
   1,6-anhydrous-N-Acetylmuramate + ATP + H2O → N-acetylmuramate 6-phosphate + ADP + H+  (cytosol)

14. Murein D,D-endopeptidase (murein4px4p) (periplasm)
   H2O + Two disacharide linked murein units, tetrapeptide corsslinked tetrapeptide (A2pm->D-ala) (middle of chain) → Two linked disacharide tetrapeptide murein units (uncrosslinked, middle of chain)  (periplasm)

15. Murein lytic transglycosylase (murein4p4p) (periplasm)
   Two linked disacharide tetrapeptide murein units (uncrosslinked, middle of chain) → 2 N-Acetyl-D-glucosamine(anhydrous)N-Acetylmuramyl-tetrapeptide  (periplasm)
   Genes: k141_18_90

16. Murein L,D-endopeptidase (murein3px3p) (periplasm)
   H2O + Two disacharide linked murein units, tripeptide crosslinked tripeptide (A2pm->A2pm) (middle of chain) → Two linked disacharide tripeptide murein units (uncrosslinked, middle of chain)  (periplasm)

17. Murein lytic transglycosylase (murein3p3p) (periplasm)
   Two linked disacharide tripeptide murein units (uncrosslinked, middle of chain) → 2 N-Acetyl-D-glucosamine(anhydrous)N-Acetylmuramyl-tripeptide  (periplasm)
   Genes: k141_18_90

18. N-Acetyl-D-glucosamine(anhydrous)N-Acetylmuramyl-tripeptide amidase (periplasm)
   N-Acetyl-D-glucosamine(anhydrous)N-Acetylmuramyl-tripeptide + H2O → L-alanine-D-glutamate-meso-2,6-diaminoheptanedioate + N-Acetyl-D-glucosamine(anhydrous)N-Acetylmuramic acid  (periplasm)

19. Tripeptide (LalaDgluMdap) transport via ABC system (periplasm)
   L-alanine-D-glutamate-meso-2,6-diaminoheptanedioate [periplasm] + ATP [cytosol] + H2O [cytosol] → L-alanine-D-glutamate-meso-2,6-diaminoheptanedioate [cytosol] + ADP [cytosol] + H+ [cytosol] + Phosphate [cytosol]
   Genes: k141_52_93 or (k141_15_17 and k141_31_201 and k141_31_204) or (k141_15_17 and k141_31_204 and k141_52_93) or (k141_15_17 and k141_52_55 and k141_52_93) or (k141_31_204 and k141_31_205 and k141_52_93)

20. UDP-N-acetylmuramate:L-alanyl-gamma-D-glutamyl-meso-diaminopimelate ligase
   L-alanine-D-glutamate-meso-2,6-diaminoheptanedioate + ATP + UDP-N-acetylmuramate → ADP + H+ + Phosphate + UDP-N-acetylmuramoyl-L-alanyl-D-gamma-glutamyl-meso-2,6-diaminopimelate  (cytosol)
   Genes: k141_52_119

21. GlcNAc-anhMurNAc tripeptide transport in via proton symport (periplasm)
   N-Acetyl-D-glucosamine(anhydrous)N-Acetylmuramyl-tripeptide [periplasm] + H+ [periplasm] → N-Acetyl-D-glucosamine(anhydrous)N-Acetylmuramyl-tripeptide [cytosol] + H+ [cytosol]

22. N-Acetyl-D-glucosamine(anhydrous)N-Acetylmuramyl-tripeptide amidase
   N-Acetyl-D-glucosamine(anhydrous)N-Acetylmuramyl-tripeptide + H2O → L-alanine-D-glutamate-meso-2,6-diaminoheptanedioate + N-Acetyl-D-glucosamine(anhydrous)N-Acetylmuramic acid  (cytosol)

23. N-Acetyl-D-glucosamine(anhydrous)N-Acetylmuramyl beta -1,4-N-acetylglucosaminidase
   N-Acetyl-D-glucosamine(anhydrous)N-Acetylmuramic acid + H2O → N-Acetyl-D-glucosamine + 1,6-anhydrous-N-Acetylmuramate  (cytosol)
   Genes: k141_52_110

24. N-Acetyl-D-glucosamine(anhydrous)N-Acetylmuramyl-tripeptide beta -1,4-N-acetylglucosaminidase
   N-Acetyl-D-glucosamine(anhydrous)N-Acetylmuramyl-tripeptide + H2O → N-Acetyl-D-glucosamine + 1,6-anhydrous-N-Acetylmuramyl-tripeptide  (cytosol)
   Genes: k141_52_110

25. Anhydrous-N-Acetylmuramyl-tripeptide amidase
   1,6-anhydrous-N-Acetylmuramyl-tripeptide + H2O → L-alanine-D-glutamate-meso-2,6-diaminoheptanedioate + 1,6-anhydrous-N-Acetylmuramate  (cytosol)

26. Murein lytic transglycosylase (murein4p3p) (periplasm)
   Two linked disacharide tetrapeptide and tripeptide murein units (uncrosslinked, middle of chain) → N-Acetyl-D-glucosamine(anhydrous)N-Acetylmuramyl-tripeptide + N-Acetyl-D-glucosamine(anhydrous)N-Acetylmuramyl-tetrapeptide  (periplasm)
   Genes: k141_18_90